One subsystem of Genome-scale metabolic model for hepatocytes, iHepatocytes2322 (RyanYip-Kat/scCompass), a genome-scale metabolic model of an organism or community that the file does not name: 31 reactions.

1. HMR_7185, EC 2.4.1.198
   PI pool + UDP-N-acetylglucosamine => N-acetyl-D-glucosaminylphosphatidylinositol + UDP  (endoplasmic reticulum)

2. HMR_7186, EC 3.5.1.89
   H2O + N-acetyl-D-glucosaminylphosphatidylinositol => 6-(alpha-D-glucosaminyl)-1-phosphatidyl-1D-myo-inositol + acetate  (endoplasmic reticulum)

3. HMR_7187, EC 2.3.-.-
   6-(alpha-D-glucosaminyl)-1-phosphatidyl-1D-myo-inositol + palmitoyl-CoA => CoA + glucosaminyl-acylphosphatidylinositol  (endoplasmic reticulum)

4. HMR_8383, EC 2.4.1.-
   dolichyl-phosphate-D-mannose + glucosaminyl-acylphosphatidylinositol => dolichyl-phosphate + mgacpail heparan sulfate  (endoplasmic reticulum)

5. HMR_8384, EC 2.4.1.-
   dolichyl-phosphate-D-mannose + mgacpail heparan sulfate => dolichyl-phosphate + m2gacpail heparan sulfate  (endoplasmic reticulum)

6. HMR_8385, EC 2.4.1.-
   dolichyl-phosphate-D-mannose + m2gacpail heparan sulfate => dolichyl-phosphate + m3gacpail heparan sulfate  (endoplasmic reticulum)

7. HMR_8393
   m3gacpail heparan sulfate + PE-LD pool => 1,2-diacylglycerol-LD-PE pool + em3gacpail heparan sulfate  (endoplasmic reticulum)

8. HMR 8395
   em3gacpail heparan sulfate + PE-LD pool => 1,2-diacylglycerol-LD-PE pool + emem2gacpail heparan sulfate  (endoplasmic reticulum)

9. HMR 8399, EC 2.7.-.-
   emem2gacpail heparan sulfate + PE-LD pool => 1,2-diacylglycerol-LD-PE pool + gpi heparan sulfate  (endoplasmic reticulum)

10. HMR_8404
   glycophosphatidylinositol-(GPI)-anchored-protein-precursor + gpi heparan sulfate => gpi_prot heparan sulfate + gpi_sig  (endoplasmic reticulum)

11. HMR_8405, EC 3.1.-.-
   gpi_prot heparan sulfate + H2O => dgpi_prot heparan sulfate + palmitate  (endoplasmic reticulum)

12. HMR 8397, EC 2.7.-.-
   em3gacpail heparan sulfate + PE-LD pool => 1,2-diacylglycerol-LD-PE pool + em2emgacpail heparan sulfate  (endoplasmic reticulum)

13. HMR_8390, EC 2.4.1.-
   dolichyl-phosphate-D-mannose + em2emgacpail heparan sulfate => dolichyl-phosphate + mem2emgacpail heparan sulfate  (endoplasmic reticulum)

14. HMR_8407
   glycophosphatidylinositol-(GPI)-anchored-protein-precursor + mem2emgacpail heparan sulfate => gpi_sig + mem2emgacpail_prot heparan sulfate  (endoplasmic reticulum)

15. HMR_8398
   em2emgacpail heparan sulfate + PE-LD pool => 1,2-diacylglycerol-LD-PE pool + gpi heparan sulfate  (endoplasmic reticulum)

16. HMR_8402
   em2emgacpail heparan sulfate + glycophosphatidylinositol-(GPI)-anchored-protein-precursor => em2emgacpail_prot heparan sulfate + gpi_sig  (endoplasmic reticulum)

17. HMR_8403, EC 3.1.-.-
   em2emgacpail_prot heparan sulfate + H2O => dem2emgacpail_prot heparan sulfate + palmitate  (endoplasmic reticulum)

18. HMR_8394, EC 2.7.-.-
   m3gacpail heparan sulfate + PE-LD pool => 1,2-diacylglycerol-LD-PE pool + m2emgacpail heparan sulfate  (endoplasmic reticulum)

19. HMR_8389, EC 2.4.1.-
   dolichyl-phosphate-D-mannose + m2emgacpail heparan sulfate => dolichyl-phosphate + m3emgacpail heparan sulfate  (endoplasmic reticulum)

20. HMR_8401
   m3emgacpail heparan sulfate + PE-LD pool => 1,2-diacylglycerol-LD-PE pool + mem2emgacpail heparan sulfate  (endoplasmic reticulum)

21. HMR_8396
   m2emgacpail heparan sulfate + PE-LD pool => 1,2-diacylglycerol-LD-PE pool + em2emgacpail heparan sulfate  (endoplasmic reticulum)

22. HMR_8406
   glycophosphatidylinositol-(GPI)-anchored-protein-precursor + m3gacpail heparan sulfate => gpi_sig + m3gacpail_prot heparan sulfate  (endoplasmic reticulum)

23. HMR_8392, EC 2.7.-.-
   m2gacpail heparan sulfate + PE-LD pool => 1,2-diacylglycerol-LD-PE pool + memgacpail heparan sulfate  (endoplasmic reticulum)

24. HMR_8388, EC 2.4.1.-
   dolichyl-phosphate-D-mannose + memgacpail heparan sulfate => dolichyl-phosphate + m2emgacpail heparan sulfate  (endoplasmic reticulum)

25. HMR_8391, EC 2.7.-.-
   mgacpail heparan sulfate + PE-LD pool => 1,2-diacylglycerol-LD-PE pool + emgacpail heparan sulfate  (endoplasmic reticulum)

26. HMR_8387, EC 2.4.1.-
   dolichyl-phosphate-D-mannose + emgacpail heparan sulfate => dolichyl-phosphate + memgacpail heparan sulfate  (endoplasmic reticulum)

27. HMR_7188, EC 3.1.4.50
   6-(alpha-D-glucosaminyl)-1-phosphatidyl-1D-myo-inositol + H2O => 6-(alpha-D-glucosaminyl)-1D-myo-inositol + phosphatidate-LD-TAG pool  (endoplasmic reticulum)

28. HMR_8378, EC 2.4.1.109
   dolichyl-phosphate + O-D-mannosylprotein <=> [protein]-L-serine + dolichyl-phosphate-D-mannose  (cytosol)

29. HMR_8379, EC 2.4.1.198
   PI pool + UDP-N-acetylglucosamine => N-acetyl-D-glucosaminylphosphatidylinositol + UDP  (cytosol)

30. HMR_8380, EC 3.5.1.89
   H2O + N-acetyl-D-glucosaminylphosphatidylinositol => 6-(alpha-D-glucosaminyl)-1-phosphatidyl-1D-myo-inositol + acetate  (cytosol)

31. HMR_8381, EC 2.3.-.-
   6-(alpha-D-glucosaminyl)-1-phosphatidyl-1D-myo-inositol + palmitoyl-CoA => CoA + glucosaminyl-acylphosphatidylinositol  (cytosol)

Subsystem: Glycosylphosphatidylinositol (GPI)-anchor biosynthesis